Path2Models BMID000000142252: Arachidonic acid metabolism
Organism: Stenotrophomonas maltophilia D457
4 reactions and 6 genes.
The model assigns no subsystems; reactions are grouped by the KEGG pathway of their KEGG reaction, so a group may be only a fragment of its pathway. Arrows are two-way because the pipeline did not curate directions.

1. Glutathione: 15-HPETE oxidoreductase, EC 1.11.1.9
   15(S)-HPETE(1-) + 2 glutathione <-> glutathione disulfide(2-) + H2O + 15(S)-HETE(1-)  (intracellular)
   Genes: SMD_2761 or SMD_2805 or SMD_4218

2. Glutathione: 5-HPETE oxidoreductase, EC 1.11.1.9
   2 glutathione + 5(S)-HPTE <-> glutathione disulfide(2-) + H2O + 5-hydroxy-6E,8Z,11Z,14Z-icosatetraenoate  (intracellular)
   Genes: SMD_2761 or SMD_2805 or SMD_4218

3. Phosphatidylcholine 2-acylhydrolase, EC 3.1.1.4
   arachidonate + 1-acylglycerophosphocholine <-> a 1,2-diacyl-sn-glycero-3-phosphocholine + H2O  (intracellular)
   Genes: SMD_2796

4. (5-Glutamyl)-peptide:amino-acid 5-glutamyltransferase, EC 2.3.2.2
   H(+) + an L-amino acid + leukotriene C4 <-> 5-L-glutamyl amino acid + leukotriene D4  (intracellular)
   Genes: SMD_1750 or SMD_3514